One subsystem of Model Exported from COBRA Toolbox (emilpaulitz/PCM), a genome-scale metabolic model of an organism or community that the file does not name: 5926 reactions and 125 genes (part 105 of 225).

3146. photosystem II, EC 1.10.3.9
   2 H2O, water [chloroplast] + 4 H+, proton [chloroplast] + 4 Photon [chloroplast] + 2 Plastoquinone-9 [chloroplast] + 0.00847227 prot_G00024 [chloroplast] + 0.00585607 prot_G00137 [chloroplast] + 0.00852701 prot_G00232 [chloroplast] + 0.0043989 prot_G00284 [chloroplast] + 0.00411388 prot_G00503 [chloroplast] + 0.00354605 prot_G00579 [chloroplast] + 0.00334461 prot_G00816 [chloroplast] + 0.00721216 prot_G01079 [chloroplast] + 0.0106338 prot_G01365 [chloroplast] + 0.0106965 prot_G01588 [chloroplast] + 0.0266649 prot_G01619 [chloroplast] + 0.0033811 prot_G01684 [chloroplast] + 0.0170967 prot_G01717 [chloroplast] + 0.0144323 prot_P56761 [chloroplast] + 0.00342562 prot_P56779 [chloroplast] + 0.00150243 prot_P56781 [chloroplast] + 0.0025454 prot_P56782 [chloroplast] + 0.00239724 prot_P56790 [chloroplast] + 0.00163125 prot_P60129 [chloroplast] + 0.00139477 prot_P61839 [chloroplast] + 0.00161446 prot_P62095 [chloroplast] + 0.00152104 prot_P62100 [chloroplast] + 0.00138054 prot_P62109 [chloroplast] + 0.00172321 prot_P62113 [chloroplast] -> O2, oxygen [chloroplast] + 4 H+, proton [thylakoidLumen] + 2 Plastoquinol-9 [chloroplast]
   Genes: ATTanz_1_CG10360 and ATTanz_1_CG10500 and ATTanz_1_CG11150 and ATTanz_1_CG11570 and ATTanz_1_1G15490 and ATTanz_1_1G42390 and ATTanz_1_1G59910 and ATTanz_1_1G70640 and ATTanz_1_2G14190 and ATTanz_1_2G29960 and ATTanz_1_3G30260 and ATTanz_1_4G28350 and ATTanz_1_5G66040 and AtCg00070 and AtCg00080 and AtCg00220 and AtCg00270 and AtCg00300 and AtCg00550 and AtCg00560 and AtCg00570 and AtCg00580 and AtCg00690 and AtCg00700
   KEGG R09503; MetaNetX MNXR112923

3147. photosystem II, EC 1.10.3.9
   2 H2O, water [chloroplast] + 4 H+, proton [chloroplast] + 4 Photon [chloroplast] + 2 Plastoquinone-9 [chloroplast] + 0.00847227 prot_G00024 [chloroplast] + 0.00585607 prot_G00137 [chloroplast] + 0.00852701 prot_G00232 [chloroplast] + 0.0043989 prot_G00284 [chloroplast] + 0.00411388 prot_G00503 [chloroplast] + 0.00354605 prot_G00579 [chloroplast] + 0.0105973 prot_G00800 [chloroplast] + 0.00334461 prot_G00816 [chloroplast] + 0.00721216 prot_G01079 [chloroplast] + 0.0118793 prot_G01589 [chloroplast] + 0.0266649 prot_G01619 [chloroplast] + 0.0170967 prot_G01673 [chloroplast] + 0.0033811 prot_G01765 [chloroplast] + 0.0144323 prot_P56761 [chloroplast] + 0.00342562 prot_P56779 [chloroplast] + 0.00150243 prot_P56781 [chloroplast] + 0.0025454 prot_P56782 [chloroplast] + 0.00239724 prot_P56790 [chloroplast] + 0.00163125 prot_P60129 [chloroplast] + 0.00139477 prot_P61839 [chloroplast] + 0.00161446 prot_P62095 [chloroplast] + 0.00152104 prot_P62100 [chloroplast] + 0.00138054 prot_P62109 [chloroplast] + 0.00172321 prot_P62113 [chloroplast] -> O2, oxygen [chloroplast] + 4 H+, proton [thylakoidLumen] + 2 Plastoquinol-9 [chloroplast]
   Genes: ATTanz_1_CG10300 and ATTanz_1_CG10500 and ATTanz_1_CG11250 and ATTanz_1_CG11360 and ATTanz_1_1G15490 and ATTanz_1_1G42390 and ATTanz_1_1G59910 and ATTanz_1_1G70640 and ATTanz_1_2G14190 and ATTanz_1_2G29960 and ATTanz_1_3G30260 and ATTanz_1_3G46540 and ATTanz_1_4G28350 and AtCg00070 and AtCg00080 and AtCg00220 and AtCg00270 and AtCg00300 and AtCg00550 and AtCg00560 and AtCg00570 and AtCg00580 and AtCg00690 and AtCg00700
   KEGG R09503; MetaNetX MNXR112923

3148. photosystem II, EC 1.10.3.9
   2 H2O, water [chloroplast] + 4 H+, proton [chloroplast] + 4 Photon [chloroplast] + 2 Plastoquinone-9 [chloroplast] + 0.00847227 prot_G00024 [chloroplast] + 0.00585607 prot_G00137 [chloroplast] + 0.00852701 prot_G00232 [chloroplast] + 0.0043989 prot_G00284 [chloroplast] + 0.00411388 prot_G00503 [chloroplast] + 0.00354605 prot_G00579 [chloroplast] + 0.0105973 prot_G00800 [chloroplast] + 0.00334461 prot_G00816 [chloroplast] + 0.00721216 prot_G01079 [chloroplast] + 0.0118793 prot_G01589 [chloroplast] + 0.0266649 prot_G01619 [chloroplast] + 0.0170967 prot_G01731 [chloroplast] + 0.0033811 prot_G01740 [chloroplast] + 0.0144323 prot_P56761 [chloroplast] + 0.00342562 prot_P56779 [chloroplast] + 0.00150243 prot_P56781 [chloroplast] + 0.0025454 prot_P56782 [chloroplast] + 0.00239724 prot_P56790 [chloroplast] + 0.00163125 prot_P60129 [chloroplast] + 0.00139477 prot_P61839 [chloroplast] + 0.00161446 prot_P62095 [chloroplast] + 0.00152104 prot_P62100 [chloroplast] + 0.00138054 prot_P62109 [chloroplast] + 0.00172321 prot_P62113 [chloroplast] -> O2, oxygen [chloroplast] + 4 H+, proton [thylakoidLumen] + 2 Plastoquinol-9 [chloroplast]
   Genes: ATTanz_1_CG10300 and ATTanz_1_CG10500 and ATTanz_1_CG11160 and ATTanz_1_CG11450 and ATTanz_1_1G15490 and ATTanz_1_1G42390 and ATTanz_1_1G59910 and ATTanz_1_1G70640 and ATTanz_1_2G14190 and ATTanz_1_2G29960 and ATTanz_1_3G30260 and ATTanz_1_3G46540 and ATTanz_1_4G28350 and AtCg00070 and AtCg00080 and AtCg00220 and AtCg00270 and AtCg00300 and AtCg00550 and AtCg00560 and AtCg00570 and AtCg00580 and AtCg00690 and AtCg00700
   KEGG R09503; MetaNetX MNXR112923

3149. photosystem II, EC 1.10.3.9
   2 H2O, water [chloroplast] + 4 H+, proton [chloroplast] + 4 Photon [chloroplast] + 2 Plastoquinone-9 [chloroplast] + 0.00847227 prot_G00024 [chloroplast] + 0.00585607 prot_G00137 [chloroplast] + 0.00852701 prot_G00232 [chloroplast] + 0.0043989 prot_G00284 [chloroplast] + 0.00411388 prot_G00503 [chloroplast] + 0.00354605 prot_G00579 [chloroplast] + 0.0105973 prot_G00800 [chloroplast] + 0.00334461 prot_G00816 [chloroplast] + 0.00721216 prot_G01079 [chloroplast] + 0.0118793 prot_G01589 [chloroplast] + 0.0266649 prot_G01619 [chloroplast] + 0.0170967 prot_G01717 [chloroplast] + 0.0033811 prot_G01722 [chloroplast] + 0.0144323 prot_P56761 [chloroplast] + 0.00342562 prot_P56779 [chloroplast] + 0.00150243 prot_P56781 [chloroplast] + 0.0025454 prot_P56782 [chloroplast] + 0.00239724 prot_P56790 [chloroplast] + 0.00163125 prot_P60129 [chloroplast] + 0.00139477 prot_P61839 [chloroplast] + 0.00161446 prot_P62095 [chloroplast] + 0.00152104 prot_P62100 [chloroplast] + 0.00138054 prot_P62109 [chloroplast] + 0.00172321 prot_P62113 [chloroplast] -> O2, oxygen [chloroplast] + 4 H+, proton [thylakoidLumen] + 2 Plastoquinol-9 [chloroplast]
   Genes: ATTanz_1_CG10300 and ATTanz_1_CG10500 and ATTanz_1_CG11150 and ATTanz_1_CG11460 and ATTanz_1_1G15490 and ATTanz_1_1G42390 and ATTanz_1_1G59910 and ATTanz_1_1G70640 and ATTanz_1_2G14190 and ATTanz_1_2G29960 and ATTanz_1_3G30260 and ATTanz_1_3G46540 and ATTanz_1_4G28350 and AtCg00070 and AtCg00080 and AtCg00220 and AtCg00270 and AtCg00300 and AtCg00550 and AtCg00560 and AtCg00570 and AtCg00580 and AtCg00690 and AtCg00700
   KEGG R09503; MetaNetX MNXR112923

3150. photosystem II, EC 1.10.3.9
   2 H2O, water [chloroplast] + 4 H+, proton [chloroplast] + 4 Photon [chloroplast] + 2 Plastoquinone-9 [chloroplast] + 0.00847227 prot_G00024 [chloroplast] + 0.00585607 prot_G00137 [chloroplast] + 0.00852701 prot_G00232 [chloroplast] + 0.0043989 prot_G00284 [chloroplast] + 0.00411388 prot_G00503 [chloroplast] + 0.00354605 prot_G00579 [chloroplast] + 0.0105973 prot_G00800 [chloroplast] + 0.00334461 prot_G00816 [chloroplast] + 0.00721216 prot_G01079 [chloroplast] + 0.0266649 prot_G01619 [chloroplast] + 0.0033811 prot_G01684 [chloroplast] + 0.0118793 prot_G01706 [chloroplast] + 0.0170967 prot_G01717 [chloroplast] + 0.0144323 prot_P56761 [chloroplast] + 0.00342562 prot_P56779 [chloroplast] + 0.00150243 prot_P56781 [chloroplast] + 0.0025454 prot_P56782 [chloroplast] + 0.00239724 prot_P56790 [chloroplast] + 0.00163125 prot_P60129 [chloroplast] + 0.00139477 prot_P61839 [chloroplast] + 0.00161446 prot_P62095 [chloroplast] + 0.00152104 prot_P62100 [chloroplast] + 0.00138054 prot_P62109 [chloroplast] + 0.00172321 prot_P62113 [chloroplast] -> O2, oxygen [chloroplast] + 4 H+, proton [thylakoidLumen] + 2 Plastoquinol-9 [chloroplast]
   Genes: ATTanz_1_CG10190 and ATTanz_1_CG10500 and ATTanz_1_CG11150 and ATTanz_1_CG11570 and ATTanz_1_1G15490 and ATTanz_1_1G42390 and ATTanz_1_1G59910 and ATTanz_1_1G70640 and ATTanz_1_2G14190 and ATTanz_1_2G29960 and ATTanz_1_3G30260 and ATTanz_1_3G46540 and ATTanz_1_4G28350 and AtCg00070 and AtCg00080 and AtCg00220 and AtCg00270 and AtCg00300 and AtCg00550 and AtCg00560 and AtCg00570 and AtCg00580 and AtCg00690 and AtCg00700
   KEGG R09503; MetaNetX MNXR112923

3151. photosystem II, EC 1.10.3.9
   2 H2O, water [chloroplast] + 4 H+, proton [chloroplast] + 4 Photon [chloroplast] + 2 Plastoquinone-9 [chloroplast] + 0.00847227 prot_G00024 [chloroplast] + 0.00585607 prot_G00137 [chloroplast] + 0.00852701 prot_G00232 [chloroplast] + 0.0043989 prot_G00284 [chloroplast] + 0.00411388 prot_G00503 [chloroplast] + 0.00354605 prot_G00579 [chloroplast] + 0.0105973 prot_G00800 [chloroplast] + 0.00334461 prot_G00816 [chloroplast] + 0.00721216 prot_G01079 [chloroplast] + 0.0118793 prot_G01575 [chloroplast] + 0.0266649 prot_G01696 [chloroplast] + 0.0033811 prot_G01765 [chloroplast] + 0.0167511 prot_G01767 [chloroplast] + 0.0144323 prot_P56761 [chloroplast] + 0.00342562 prot_P56779 [chloroplast] + 0.00150243 prot_P56781 [chloroplast] + 0.0025454 prot_P56782 [chloroplast] + 0.00239724 prot_P56790 [chloroplast] + 0.00163125 prot_P60129 [chloroplast] + 0.00139477 prot_P61839 [chloroplast] + 0.00161446 prot_P62095 [chloroplast] + 0.00152104 prot_P62100 [chloroplast] + 0.00138054 prot_P62109 [chloroplast] + 0.00172321 prot_P62113 [chloroplast] -> O2, oxygen [chloroplast] + 4 H+, proton [thylakoidLumen] + 2 Plastoquinol-9 [chloroplast]
   Genes: ATTanz_1_CG10110 and ATTanz_1_CG10590 and ATTanz_1_CG11350 and ATTanz_1_CG11360 and ATTanz_1_1G15490 and ATTanz_1_1G42390 and ATTanz_1_1G59910 and ATTanz_1_1G70640 and ATTanz_1_2G14190 and ATTanz_1_2G29960 and ATTanz_1_3G30260 and ATTanz_1_3G46540 and ATTanz_1_4G28350 and AtCg00070 and AtCg00080 and AtCg00220 and AtCg00270 and AtCg00300 and AtCg00550 and AtCg00560 and AtCg00570 and AtCg00580 and AtCg00690 and AtCg00700
   KEGG R09503; MetaNetX MNXR112923

3152. photosystem II, EC 1.10.3.9
   2 H2O, water [chloroplast] + 4 H+, proton [chloroplast] + 4 Photon [chloroplast] + 2 Plastoquinone-9 [chloroplast] + 0.00847227 prot_G00024 [chloroplast] + 0.00585607 prot_G00137 [chloroplast] + 0.00852701 prot_G00232 [chloroplast] + 0.0043989 prot_G00284 [chloroplast] + 0.00411388 prot_G00503 [chloroplast] + 0.00354605 prot_G00579 [chloroplast] + 0.0105973 prot_G00800 [chloroplast] + 0.00334461 prot_G00816 [chloroplast] + 0.00721216 prot_G01079 [chloroplast] + 0.0118793 prot_G01575 [chloroplast] + 0.0033811 prot_G01664 [chloroplast] + 0.0266649 prot_G01696 [chloroplast] + 0.0170967 prot_G01731 [chloroplast] + 0.0144323 prot_P56761 [chloroplast] + 0.00342562 prot_P56779 [chloroplast] + 0.00150243 prot_P56781 [chloroplast] + 0.0025454 prot_P56782 [chloroplast] + 0.00239724 prot_P56790 [chloroplast] + 0.00163125 prot_P60129 [chloroplast] + 0.00139477 prot_P61839 [chloroplast] + 0.00161446 prot_P62095 [chloroplast] + 0.00152104 prot_P62100 [chloroplast] + 0.00138054 prot_P62109 [chloroplast] + 0.00172321 prot_P62113 [chloroplast] -> O2, oxygen [chloroplast] + 4 H+, proton [thylakoidLumen] + 2 Plastoquinol-9 [chloroplast]
   Genes: ATTanz_1_CG10110 and ATTanz_1_CG10590 and ATTanz_1_CG11260 and ATTanz_1_CG11450 and ATTanz_1_1G15490 and ATTanz_1_1G42390 and ATTanz_1_1G59910 and ATTanz_1_1G70640 and ATTanz_1_2G14190 and ATTanz_1_2G29960 and ATTanz_1_3G30260 and ATTanz_1_3G46540 and ATTanz_1_4G28350 and AtCg00070 and AtCg00080 and AtCg00220 and AtCg00270 and AtCg00300 and AtCg00550 and AtCg00560 and AtCg00570 and AtCg00580 and AtCg00690 and AtCg00700
   KEGG R09503; MetaNetX MNXR112923

3153. photosystem II, EC 1.10.3.9
   2 H2O, water [chloroplast] + 4 H+, proton [chloroplast] + 4 Photon [chloroplast] + 2 Plastoquinone-9 [chloroplast] + 0.00847227 prot_G00024 [chloroplast] + 0.00585607 prot_G00137 [chloroplast] + 0.00852701 prot_G00232 [chloroplast] + 0.0043989 prot_G00284 [chloroplast] + 0.00411388 prot_G00503 [chloroplast] + 0.00354605 prot_G00579 [chloroplast] + 0.0105973 prot_G00800 [chloroplast] + 0.00334461 prot_G00816 [chloroplast] + 0.00721216 prot_G01079 [chloroplast] + 0.0118793 prot_G01575 [chloroplast] + 0.0170967 prot_G01673 [chloroplast] + 0.0266649 prot_G01696 [chloroplast] + 0.0033811 prot_G01722 [chloroplast] + 0.0144323 prot_P56761 [chloroplast] + 0.00342562 prot_P56779 [chloroplast] + 0.00150243 prot_P56781 [chloroplast] + 0.0025454 prot_P56782 [chloroplast] + 0.00239724 prot_P56790 [chloroplast] + 0.00163125 prot_P60129 [chloroplast] + 0.00139477 prot_P61839 [chloroplast] + 0.00161446 prot_P62095 [chloroplast] + 0.00152104 prot_P62100 [chloroplast] + 0.00138054 prot_P62109 [chloroplast] + 0.00172321 prot_P62113 [chloroplast] -> O2, oxygen [chloroplast] + 4 H+, proton [thylakoidLumen] + 2 Plastoquinol-9 [chloroplast]
   Genes: ATTanz_1_CG10110 and ATTanz_1_CG10590 and ATTanz_1_CG11250 and ATTanz_1_CG11460 and ATTanz_1_1G15490 and ATTanz_1_1G42390 and ATTanz_1_1G59910 and ATTanz_1_1G70640 and ATTanz_1_2G14190 and ATTanz_1_2G29960 and ATTanz_1_3G30260 and ATTanz_1_3G46540 and ATTanz_1_4G28350 and AtCg00070 and AtCg00080 and AtCg00220 and AtCg00270 and AtCg00300 and AtCg00550 and AtCg00560 and AtCg00570 and AtCg00580 and AtCg00690 and AtCg00700
   KEGG R09503; MetaNetX MNXR112923

3154. photosystem II, EC 1.10.3.9
   2 H2O, water [chloroplast] + 4 H+, proton [chloroplast] + 4 Photon [chloroplast] + 2 Plastoquinone-9 [chloroplast] + 0.00847227 prot_G00024 [chloroplast] + 0.00585607 prot_G00137 [chloroplast] + 0.00852701 prot_G00232 [chloroplast] + 0.0043989 prot_G00284 [chloroplast] + 0.00411388 prot_G00503 [chloroplast] + 0.00354605 prot_G00579 [chloroplast] + 0.0105973 prot_G00800 [chloroplast] + 0.00334461 prot_G00816 [chloroplast] + 0.00721216 prot_G01079 [chloroplast] + 0.0106965 prot_G01588 [chloroplast] + 0.0170967 prot_G01639 [chloroplast] + 0.0033811 prot_G01684 [chloroplast] + 0.0266649 prot_G01698 [chloroplast] + 0.0144323 prot_P56761 [chloroplast] + 0.00342562 prot_P56779 [chloroplast] + 0.00150243 prot_P56781 [chloroplast] + 0.0025454 prot_P56782 [chloroplast] + 0.00239724 prot_P56790 [chloroplast] + 0.00163125 prot_P60129 [chloroplast] + 0.00139477 prot_P61839 [chloroplast] + 0.00161446 prot_P62095 [chloroplast] + 0.00152104 prot_P62100 [chloroplast] + 0.00138054 prot_P62109 [chloroplast] + 0.00172321 prot_P62113 [chloroplast] -> O2, oxygen [chloroplast] + 4 H+, proton [thylakoidLumen] + 2 Plastoquinol-9 [chloroplast]
   Genes: ATTanz_1_CG10360 and ATTanz_1_CG10540 and ATTanz_1_CG10930 and ATTanz_1_CG11570 and ATTanz_1_1G15490 and ATTanz_1_1G42390 and ATTanz_1_1G59910 and ATTanz_1_1G70640 and ATTanz_1_2G14190 and ATTanz_1_2G29960 and ATTanz_1_3G30260 and ATTanz_1_3G46540 and ATTanz_1_4G28350 and AtCg00070 and AtCg00080 and AtCg00220 and AtCg00270 and AtCg00300 and AtCg00550 and AtCg00560 and AtCg00570 and AtCg00580 and AtCg00690 and AtCg00700
   KEGG R09503; MetaNetX MNXR112923

3155. photosystem II, EC 1.10.3.9
   2 H2O, water [chloroplast] + 4 H+, proton [chloroplast] + 4 Photon [chloroplast] + 2 Plastoquinone-9 [chloroplast] + 0.00847227 prot_G00024 [chloroplast] + 0.00585607 prot_G00137 [chloroplast] + 0.00852701 prot_G00232 [chloroplast] + 0.0043989 prot_G00284 [chloroplast] + 0.00411388 prot_G00503 [chloroplast] + 0.00354605 prot_G00579 [chloroplast] + 0.0105973 prot_G00800 [chloroplast] + 0.00334461 prot_G00816 [chloroplast] + 0.00721216 prot_G01079 [chloroplast] + 0.0106965 prot_G01588 [chloroplast] + 0.0033811 prot_G01664 [chloroplast] + 0.0167511 prot_G01767 [chloroplast] + 0.014829 prot_G01779 [chloroplast] + 0.0144323 prot_P56761 [chloroplast] + 0.00342562 prot_P56779 [chloroplast] + 0.00150243 prot_P56781 [chloroplast] + 0.0025454 prot_P56782 [chloroplast] + 0.00239724 prot_P56790 [chloroplast] + 0.00163125 prot_P60129 [chloroplast] + 0.00139477 prot_P61839 [chloroplast] + 0.00161446 prot_P62095 [chloroplast] + 0.00152104 prot_P62100 [chloroplast] + 0.00138054 prot_P62109 [chloroplast] + 0.00172321 prot_P62113 [chloroplast] -> O2, oxygen [chloroplast] + 4 H+, proton [thylakoidLumen] + 2 Plastoquinol-9 [chloroplast]
   Genes: ATTanz_1_CG10360 and ATTanz_1_CG10430 and ATTanz_1_CG11260 and ATTanz_1_CG11350 and ATTanz_1_1G15490 and ATTanz_1_1G42390 and ATTanz_1_1G59910 and ATTanz_1_1G70640 and ATTanz_1_2G14190 and ATTanz_1_2G29960 and ATTanz_1_3G30260 and ATTanz_1_3G46540 and ATTanz_1_4G28350 and AtCg00070 and AtCg00080 and AtCg00220 and AtCg00270 and AtCg00300 and AtCg00550 and AtCg00560 and AtCg00570 and AtCg00580 and AtCg00690 and AtCg00700
   KEGG R09503; MetaNetX MNXR112923

3156. photosystem II, EC 1.10.3.9
   2 H2O, water [chloroplast] + 4 H+, proton [chloroplast] + 4 Photon [chloroplast] + 2 Plastoquinone-9 [chloroplast] + 0.00847227 prot_G00024 [chloroplast] + 0.00585607 prot_G00137 [chloroplast] + 0.00852701 prot_G00232 [chloroplast] + 0.0043989 prot_G00284 [chloroplast] + 0.00411388 prot_G00503 [chloroplast] + 0.00354605 prot_G00579 [chloroplast] + 0.0105973 prot_G00800 [chloroplast] + 0.00334461 prot_G00816 [chloroplast] + 0.00721216 prot_G01079 [chloroplast] + 0.0106965 prot_G01588 [chloroplast] + 0.0170967 prot_G01673 [chloroplast] + 0.0033811 prot_G01765 [chloroplast] + 0.014829 prot_G01779 [chloroplast] + 0.0144323 prot_P56761 [chloroplast] + 0.00342562 prot_P56779 [chloroplast] + 0.00150243 prot_P56781 [chloroplast] + 0.0025454 prot_P56782 [chloroplast] + 0.00239724 prot_P56790 [chloroplast] + 0.00163125 prot_P60129 [chloroplast] + 0.00139477 prot_P61839 [chloroplast] + 0.00161446 prot_P62095 [chloroplast] + 0.00152104 prot_P62100 [chloroplast] + 0.00138054 prot_P62109 [chloroplast] + 0.00172321 prot_P62113 [chloroplast] -> O2, oxygen [chloroplast] + 4 H+, proton [thylakoidLumen] + 2 Plastoquinol-9 [chloroplast]
   Genes: ATTanz_1_CG10360 and ATTanz_1_CG10430 and ATTanz_1_CG11250 and ATTanz_1_CG11360 and ATTanz_1_1G15490 and ATTanz_1_1G42390 and ATTanz_1_1G59910 and ATTanz_1_1G70640 and ATTanz_1_2G14190 and ATTanz_1_2G29960 and ATTanz_1_3G30260 and ATTanz_1_3G46540 and ATTanz_1_4G28350 and AtCg00070 and AtCg00080 and AtCg00220 and AtCg00270 and AtCg00300 and AtCg00550 and AtCg00560 and AtCg00570 and AtCg00580 and AtCg00690 and AtCg00700
   KEGG R09503; MetaNetX MNXR112923

3157. photosystem II, EC 1.10.3.9
   2 H2O, water [chloroplast] + 4 H+, proton [chloroplast] + 4 Photon [chloroplast] + 2 Plastoquinone-9 [chloroplast] + 0.00847227 prot_G00024 [chloroplast] + 0.00585607 prot_G00137 [chloroplast] + 0.00852701 prot_G00232 [chloroplast] + 0.0043989 prot_G00284 [chloroplast] + 0.00411388 prot_G00503 [chloroplast] + 0.00354605 prot_G00579 [chloroplast] + 0.00334461 prot_G00816 [chloroplast] + 0.00721216 prot_G01079 [chloroplast] + 0.0106338 prot_G01365 [chloroplast] + 0.0106965 prot_G01588 [chloroplast] + 0.0266649 prot_G01619 [chloroplast] + 0.0033811 prot_G01765 [chloroplast] + 0.0167511 prot_G01767 [chloroplast] + 0.0144323 prot_P56761 [chloroplast] + 0.00342562 prot_P56779 [chloroplast] + 0.00150243 prot_P56781 [chloroplast] + 0.0025454 prot_P56782 [chloroplast] + 0.00239724 prot_P56790 [chloroplast] + 0.00163125 prot_P60129 [chloroplast] + 0.00139477 prot_P61839 [chloroplast] + 0.00161446 prot_P62095 [chloroplast] + 0.00152104 prot_P62100 [chloroplast] + 0.00138054 prot_P62109 [chloroplast] + 0.00172321 prot_P62113 [chloroplast] -> O2, oxygen [chloroplast] + 4 H+, proton [thylakoidLumen] + 2 Plastoquinol-9 [chloroplast]
   Genes: ATTanz_1_CG10360 and ATTanz_1_CG10500 and ATTanz_1_CG11350 and ATTanz_1_CG11360 and ATTanz_1_1G15490 and ATTanz_1_1G42390 and ATTanz_1_1G59910 and ATTanz_1_1G70640 and ATTanz_1_2G14190 and ATTanz_1_2G29960 and ATTanz_1_3G30260 and ATTanz_1_4G28350 and ATTanz_1_5G66040 and AtCg00070 and AtCg00080 and AtCg00220 and AtCg00270 and AtCg00300 and AtCg00550 and AtCg00560 and AtCg00570 and AtCg00580 and AtCg00690 and AtCg00700
   KEGG R09503; MetaNetX MNXR112923

3158. photosystem II, EC 1.10.3.9
   2 H2O, water [chloroplast] + 4 H+, proton [chloroplast] + 4 Photon [chloroplast] + 2 Plastoquinone-9 [chloroplast] + 0.00847227 prot_G00024 [chloroplast] + 0.00585607 prot_G00137 [chloroplast] + 0.00852701 prot_G00232 [chloroplast] + 0.0043989 prot_G00284 [chloroplast] + 0.00411388 prot_G00503 [chloroplast] + 0.00354605 prot_G00579 [chloroplast] + 0.0105973 prot_G00800 [chloroplast] + 0.00334461 prot_G00816 [chloroplast] + 0.00721216 prot_G01079 [chloroplast] + 0.0106965 prot_G01588 [chloroplast] + 0.0170967 prot_G01731 [chloroplast] + 0.0033811 prot_G01740 [chloroplast] + 0.014829 prot_G01779 [chloroplast] + 0.0144323 prot_P56761 [chloroplast] + 0.00342562 prot_P56779 [chloroplast] + 0.00150243 prot_P56781 [chloroplast] + 0.0025454 prot_P56782 [chloroplast] + 0.00239724 prot_P56790 [chloroplast] + 0.00163125 prot_P60129 [chloroplast] + 0.00139477 prot_P61839 [chloroplast] + 0.00161446 prot_P62095 [chloroplast] + 0.00152104 prot_P62100 [chloroplast] + 0.00138054 prot_P62109 [chloroplast] + 0.00172321 prot_P62113 [chloroplast] -> O2, oxygen [chloroplast] + 4 H+, proton [thylakoidLumen] + 2 Plastoquinol-9 [chloroplast]
   Genes: ATTanz_1_CG10360 and ATTanz_1_CG10430 and ATTanz_1_CG11160 and ATTanz_1_CG11450 and ATTanz_1_1G15490 and ATTanz_1_1G42390 and ATTanz_1_1G59910 and ATTanz_1_1G70640 and ATTanz_1_2G14190 and ATTanz_1_2G29960 and ATTanz_1_3G30260 and ATTanz_1_3G46540 and ATTanz_1_4G28350 and AtCg00070 and AtCg00080 and AtCg00220 and AtCg00270 and AtCg00300 and AtCg00550 and AtCg00560 and AtCg00570 and AtCg00580 and AtCg00690 and AtCg00700
   KEGG R09503; MetaNetX MNXR112923

3159. photosystem II, EC 1.10.3.9
   2 H2O, water [chloroplast] + 4 H+, proton [chloroplast] + 4 Photon [chloroplast] + 2 Plastoquinone-9 [chloroplast] + 0.00847227 prot_G00024 [chloroplast] + 0.00585607 prot_G00137 [chloroplast] + 0.00852701 prot_G00232 [chloroplast] + 0.0043989 prot_G00284 [chloroplast] + 0.00411388 prot_G00503 [chloroplast] + 0.00354605 prot_G00579 [chloroplast] + 0.0105973 prot_G00800 [chloroplast] + 0.00334461 prot_G00816 [chloroplast] + 0.00721216 prot_G01079 [chloroplast] + 0.0106965 prot_G01588 [chloroplast] + 0.0170967 prot_G01717 [chloroplast] + 0.0033811 prot_G01722 [chloroplast] + 0.014829 prot_G01779 [chloroplast] + 0.0144323 prot_P56761 [chloroplast] + 0.00342562 prot_P56779 [chloroplast] + 0.00150243 prot_P56781 [chloroplast] + 0.0025454 prot_P56782 [chloroplast] + 0.00239724 prot_P56790 [chloroplast] + 0.00163125 prot_P60129 [chloroplast] + 0.00139477 prot_P61839 [chloroplast] + 0.00161446 prot_P62095 [chloroplast] + 0.00152104 prot_P62100 [chloroplast] + 0.00138054 prot_P62109 [chloroplast] + 0.00172321 prot_P62113 [chloroplast] -> O2, oxygen [chloroplast] + 4 H+, proton [thylakoidLumen] + 2 Plastoquinol-9 [chloroplast]
   Genes: ATTanz_1_CG10360 and ATTanz_1_CG10430 and ATTanz_1_CG11150 and ATTanz_1_CG11460 and ATTanz_1_1G15490 and ATTanz_1_1G42390 and ATTanz_1_1G59910 and ATTanz_1_1G70640 and ATTanz_1_2G14190 and ATTanz_1_2G29960 and ATTanz_1_3G30260 and ATTanz_1_3G46540 and ATTanz_1_4G28350 and AtCg00070 and AtCg00080 and AtCg00220 and AtCg00270 and AtCg00300 and AtCg00550 and AtCg00560 and AtCg00570 and AtCg00580 and AtCg00690 and AtCg00700
   KEGG R09503; MetaNetX MNXR112923

3160. photosystem II, EC 1.10.3.9
   2 H2O, water [chloroplast] + 4 H+, proton [chloroplast] + 4 Photon [chloroplast] + 2 Plastoquinone-9 [chloroplast] + 0.00847227 prot_G00024 [chloroplast] + 0.00585607 prot_G00137 [chloroplast] + 0.00852701 prot_G00232 [chloroplast] + 0.0043989 prot_G00284 [chloroplast] + 0.00411388 prot_G00503 [chloroplast] + 0.00354605 prot_G00579 [chloroplast] + 0.0105973 prot_G00800 [chloroplast] + 0.00334461 prot_G00816 [chloroplast] + 0.00721216 prot_G01079 [chloroplast] + 0.0118793 prot_G01589 [chloroplast] + 0.0033811 prot_G01664 [chloroplast] + 0.0170967 prot_G01673 [chloroplast] + 0.0266649 prot_G01696 [chloroplast] + 0.0144323 prot_P56761 [chloroplast] + 0.00342562 prot_P56779 [chloroplast] + 0.00150243 prot_P56781 [chloroplast] + 0.0025454 prot_P56782 [chloroplast] + 0.00239724 prot_P56790 [chloroplast] + 0.00163125 prot_P60129 [chloroplast] + 0.00139477 prot_P61839 [chloroplast] + 0.00161446 prot_P62095 [chloroplast] + 0.00152104 prot_P62100 [chloroplast] + 0.00138054 prot_P62109 [chloroplast] + 0.00172321 prot_P62113 [chloroplast] -> O2, oxygen [chloroplast] + 4 H+, proton [thylakoidLumen] + 2 Plastoquinol-9 [chloroplast]
   Genes: ATTanz_1_CG10300 and ATTanz_1_CG10590 and ATTanz_1_CG11250 and ATTanz_1_CG11260 and ATTanz_1_1G15490 and ATTanz_1_1G42390 and ATTanz_1_1G59910 and ATTanz_1_1G70640 and ATTanz_1_2G14190 and ATTanz_1_2G29960 and ATTanz_1_3G30260 and ATTanz_1_3G46540 and ATTanz_1_4G28350 and AtCg00070 and AtCg00080 and AtCg00220 and AtCg00270 and AtCg00300 and AtCg00550 and AtCg00560 and AtCg00570 and AtCg00580 and AtCg00690 and AtCg00700
   KEGG R09503; MetaNetX MNXR112923

3161. photosystem II, EC 1.10.3.9
   2 H2O, water [chloroplast] + 4 H+, proton [chloroplast] + 4 Photon [chloroplast] + 2 Plastoquinone-9 [chloroplast] + 0.00847227 prot_G00024 [chloroplast] + 0.00585607 prot_G00137 [chloroplast] + 0.00852701 prot_G00232 [chloroplast] + 0.0043989 prot_G00284 [chloroplast] + 0.00411388 prot_G00503 [chloroplast] + 0.00354605 prot_G00579 [chloroplast] + 0.0105973 prot_G00800 [chloroplast] + 0.00334461 prot_G00816 [chloroplast] + 0.00721216 prot_G01079 [chloroplast] + 0.0118793 prot_G01589 [chloroplast] + 0.0266649 prot_G01696 [chloroplast] + 0.0033811 prot_G01740 [chloroplast] + 0.0167511 prot_G01767 [chloroplast] + 0.0144323 prot_P56761 [chloroplast] + 0.00342562 prot_P56779 [chloroplast] + 0.00150243 prot_P56781 [chloroplast] + 0.0025454 prot_P56782 [chloroplast] + 0.00239724 prot_P56790 [chloroplast] + 0.00163125 prot_P60129 [chloroplast] + 0.00139477 prot_P61839 [chloroplast] + 0.00161446 prot_P62095 [chloroplast] + 0.00152104 prot_P62100 [chloroplast] + 0.00138054 prot_P62109 [chloroplast] + 0.00172321 prot_P62113 [chloroplast] -> O2, oxygen [chloroplast] + 4 H+, proton [thylakoidLumen] + 2 Plastoquinol-9 [chloroplast]
   Genes: ATTanz_1_CG10300 and ATTanz_1_CG10590 and ATTanz_1_CG11160 and ATTanz_1_CG11350 and ATTanz_1_1G15490 and ATTanz_1_1G42390 and ATTanz_1_1G59910 and ATTanz_1_1G70640 and ATTanz_1_2G14190 and ATTanz_1_2G29960 and ATTanz_1_3G30260 and ATTanz_1_3G46540 and ATTanz_1_4G28350 and AtCg00070 and AtCg00080 and AtCg00220 and AtCg00270 and AtCg00300 and AtCg00550 and AtCg00560 and AtCg00570 and AtCg00580 and AtCg00690 and AtCg00700
   KEGG R09503; MetaNetX MNXR112923

3162. photosystem II, EC 1.10.3.9
   2 H2O, water [chloroplast] + 4 H+, proton [chloroplast] + 4 Photon [chloroplast] + 2 Plastoquinone-9 [chloroplast] + 0.00847227 prot_G00024 [chloroplast] + 0.00585607 prot_G00137 [chloroplast] + 0.00852701 prot_G00232 [chloroplast] + 0.0043989 prot_G00284 [chloroplast] + 0.00411388 prot_G00503 [chloroplast] + 0.00354605 prot_G00579 [chloroplast] + 0.0105973 prot_G00800 [chloroplast] + 0.00334461 prot_G00816 [chloroplast] + 0.00721216 prot_G01079 [chloroplast] + 0.0118793 prot_G01589 [chloroplast] + 0.0266649 prot_G01696 [chloroplast] + 0.0170967 prot_G01717 [chloroplast] + 0.0033811 prot_G01765 [chloroplast] + 0.0144323 prot_P56761 [chloroplast] + 0.00342562 prot_P56779 [chloroplast] + 0.00150243 prot_P56781 [chloroplast] + 0.0025454 prot_P56782 [chloroplast] + 0.00239724 prot_P56790 [chloroplast] + 0.00163125 prot_P60129 [chloroplast] + 0.00139477 prot_P61839 [chloroplast] + 0.00161446 prot_P62095 [chloroplast] + 0.00152104 prot_P62100 [chloroplast] + 0.00138054 prot_P62109 [chloroplast] + 0.00172321 prot_P62113 [chloroplast] -> O2, oxygen [chloroplast] + 4 H+, proton [thylakoidLumen] + 2 Plastoquinol-9 [chloroplast]
   Genes: ATTanz_1_CG10300 and ATTanz_1_CG10590 and ATTanz_1_CG11150 and ATTanz_1_CG11360 and ATTanz_1_1G15490 and ATTanz_1_1G42390 and ATTanz_1_1G59910 and ATTanz_1_1G70640 and ATTanz_1_2G14190 and ATTanz_1_2G29960 and ATTanz_1_3G30260 and ATTanz_1_3G46540 and ATTanz_1_4G28350 and AtCg00070 and AtCg00080 and AtCg00220 and AtCg00270 and AtCg00300 and AtCg00550 and AtCg00560 and AtCg00570 and AtCg00580 and AtCg00690 and AtCg00700
   KEGG R09503; MetaNetX MNXR112923

3163. photosystem II, EC 1.10.3.9
   2 H2O, water [chloroplast] + 4 H+, proton [chloroplast] + 4 Photon [chloroplast] + 2 Plastoquinone-9 [chloroplast] + 0.00847227 prot_G00024 [chloroplast] + 0.00585607 prot_G00137 [chloroplast] + 0.00852701 prot_G00232 [chloroplast] + 0.0043989 prot_G00284 [chloroplast] + 0.00411388 prot_G00503 [chloroplast] + 0.00354605 prot_G00579 [chloroplast] + 0.0105973 prot_G00800 [chloroplast] + 0.00334461 prot_G00816 [chloroplast] + 0.00721216 prot_G01079 [chloroplast] + 0.0118793 prot_G01589 [chloroplast] + 0.0170967 prot_G01601 [chloroplast] + 0.0266649 prot_G01619 [chloroplast] + 0.0033811 prot_G01684 [chloroplast] + 0.0144323 prot_P56761 [chloroplast] + 0.00342562 prot_P56779 [chloroplast] + 0.00150243 prot_P56781 [chloroplast] + 0.0025454 prot_P56782 [chloroplast] + 0.00239724 prot_P56790 [chloroplast] + 0.00163125 prot_P60129 [chloroplast] + 0.00139477 prot_P61839 [chloroplast] + 0.00161446 prot_P62095 [chloroplast] + 0.00152104 prot_P62100 [chloroplast] + 0.00138054 prot_P62109 [chloroplast] + 0.00172321 prot_P62113 [chloroplast] -> O2, oxygen [chloroplast] + 4 H+, proton [thylakoidLumen] + 2 Plastoquinol-9 [chloroplast]
   Genes: ATTanz_1_CG10300 and ATTanz_1_CG10500 and ATTanz_1_CG11030 and ATTanz_1_CG11570 and ATTanz_1_1G15490 and ATTanz_1_1G42390 and ATTanz_1_1G59910 and ATTanz_1_1G70640 and ATTanz_1_2G14190 and ATTanz_1_2G29960 and ATTanz_1_3G30260 and ATTanz_1_3G46540 and ATTanz_1_4G28350 and AtCg00070 and AtCg00080 and AtCg00220 and AtCg00270 and AtCg00300 and AtCg00550 and AtCg00560 and AtCg00570 and AtCg00580 and AtCg00690 and AtCg00700
   KEGG R09503; MetaNetX MNXR112923

3164. photosystem II, EC 1.10.3.9
   2 H2O, water [chloroplast] + 4 H+, proton [chloroplast] + 4 Photon [chloroplast] + 2 Plastoquinone-9 [chloroplast] + 0.00847227 prot_G00024 [chloroplast] + 0.00585607 prot_G00137 [chloroplast] + 0.00852701 prot_G00232 [chloroplast] + 0.0043989 prot_G00284 [chloroplast] + 0.00411388 prot_G00503 [chloroplast] + 0.00354605 prot_G00579 [chloroplast] + 0.0105973 prot_G00800 [chloroplast] + 0.00334461 prot_G00816 [chloroplast] + 0.00721216 prot_G01079 [chloroplast] + 0.0266649 prot_G01619 [chloroplast] + 0.0118793 prot_G01706 [chloroplast] + 0.0033811 prot_G01765 [chloroplast] + 0.0167511 prot_G01767 [chloroplast] + 0.0144323 prot_P56761 [chloroplast] + 0.00342562 prot_P56779 [chloroplast] + 0.00150243 prot_P56781 [chloroplast] + 0.0025454 prot_P56782 [chloroplast] + 0.00239724 prot_P56790 [chloroplast] + 0.00163125 prot_P60129 [chloroplast] + 0.00139477 prot_P61839 [chloroplast] + 0.00161446 prot_P62095 [chloroplast] + 0.00152104 prot_P62100 [chloroplast] + 0.00138054 prot_P62109 [chloroplast] + 0.00172321 prot_P62113 [chloroplast] -> O2, oxygen [chloroplast] + 4 H+, proton [thylakoidLumen] + 2 Plastoquinol-9 [chloroplast]
   Genes: ATTanz_1_CG10190 and ATTanz_1_CG10500 and ATTanz_1_CG11350 and ATTanz_1_CG11360 and ATTanz_1_1G15490 and ATTanz_1_1G42390 and ATTanz_1_1G59910 and ATTanz_1_1G70640 and ATTanz_1_2G14190 and ATTanz_1_2G29960 and ATTanz_1_3G30260 and ATTanz_1_3G46540 and ATTanz_1_4G28350 and AtCg00070 and AtCg00080 and AtCg00220 and AtCg00270 and AtCg00300 and AtCg00550 and AtCg00560 and AtCg00570 and AtCg00580 and AtCg00690 and AtCg00700
   KEGG R09503; MetaNetX MNXR112923

3165. photosystem II, EC 1.10.3.9
   2 H2O, water [chloroplast] + 4 H+, proton [chloroplast] + 4 Photon [chloroplast] + 2 Plastoquinone-9 [chloroplast] + 0.00847227 prot_G00024 [chloroplast] + 0.00585607 prot_G00137 [chloroplast] + 0.00852701 prot_G00232 [chloroplast] + 0.0043989 prot_G00284 [chloroplast] + 0.00411388 prot_G00503 [chloroplast] + 0.00354605 prot_G00579 [chloroplast] + 0.0105973 prot_G00800 [chloroplast] + 0.00334461 prot_G00816 [chloroplast] + 0.00721216 prot_G01079 [chloroplast] + 0.0266649 prot_G01619 [chloroplast] + 0.0033811 prot_G01664 [chloroplast] + 0.0118793 prot_G01706 [chloroplast] + 0.0170967 prot_G01731 [chloroplast] + 0.0144323 prot_P56761 [chloroplast] + 0.00342562 prot_P56779 [chloroplast] + 0.00150243 prot_P56781 [chloroplast] + 0.0025454 prot_P56782 [chloroplast] + 0.00239724 prot_P56790 [chloroplast] + 0.00163125 prot_P60129 [chloroplast] + 0.00139477 prot_P61839 [chloroplast] + 0.00161446 prot_P62095 [chloroplast] + 0.00152104 prot_P62100 [chloroplast] + 0.00138054 prot_P62109 [chloroplast] + 0.00172321 prot_P62113 [chloroplast] -> O2, oxygen [chloroplast] + 4 H+, proton [thylakoidLumen] + 2 Plastoquinol-9 [chloroplast]
   Genes: ATTanz_1_CG10190 and ATTanz_1_CG10500 and ATTanz_1_CG11260 and ATTanz_1_CG11450 and ATTanz_1_1G15490 and ATTanz_1_1G42390 and ATTanz_1_1G59910 and ATTanz_1_1G70640 and ATTanz_1_2G14190 and ATTanz_1_2G29960 and ATTanz_1_3G30260 and ATTanz_1_3G46540 and ATTanz_1_4G28350 and AtCg00070 and AtCg00080 and AtCg00220 and AtCg00270 and AtCg00300 and AtCg00550 and AtCg00560 and AtCg00570 and AtCg00580 and AtCg00690 and AtCg00700
   KEGG R09503; MetaNetX MNXR112923

3166. photosystem II, EC 1.10.3.9
   2 H2O, water [chloroplast] + 4 H+, proton [chloroplast] + 4 Photon [chloroplast] + 2 Plastoquinone-9 [chloroplast] + 0.00847227 prot_G00024 [chloroplast] + 0.00585607 prot_G00137 [chloroplast] + 0.00852701 prot_G00232 [chloroplast] + 0.0043989 prot_G00284 [chloroplast] + 0.00411388 prot_G00503 [chloroplast] + 0.00354605 prot_G00579 [chloroplast] + 0.0105973 prot_G00800 [chloroplast] + 0.00334461 prot_G00816 [chloroplast] + 0.00721216 prot_G01079 [chloroplast] + 0.0266649 prot_G01619 [chloroplast] + 0.0170967 prot_G01673 [chloroplast] + 0.0118793 prot_G01706 [chloroplast] + 0.0033811 prot_G01722 [chloroplast] + 0.0144323 prot_P56761 [chloroplast] + 0.00342562 prot_P56779 [chloroplast] + 0.00150243 prot_P56781 [chloroplast] + 0.0025454 prot_P56782 [chloroplast] + 0.00239724 prot_P56790 [chloroplast] + 0.00163125 prot_P60129 [chloroplast] + 0.00139477 prot_P61839 [chloroplast] + 0.00161446 prot_P62095 [chloroplast] + 0.00152104 prot_P62100 [chloroplast] + 0.00138054 prot_P62109 [chloroplast] + 0.00172321 prot_P62113 [chloroplast] -> O2, oxygen [chloroplast] + 4 H+, proton [thylakoidLumen] + 2 Plastoquinol-9 [chloroplast]
   Genes: ATTanz_1_CG10190 and ATTanz_1_CG10500 and ATTanz_1_CG11250 and ATTanz_1_CG11460 and ATTanz_1_1G15490 and ATTanz_1_1G42390 and ATTanz_1_1G59910 and ATTanz_1_1G70640 and ATTanz_1_2G14190 and ATTanz_1_2G29960 and ATTanz_1_3G30260 and ATTanz_1_3G46540 and ATTanz_1_4G28350 and AtCg00070 and AtCg00080 and AtCg00220 and AtCg00270 and AtCg00300 and AtCg00550 and AtCg00560 and AtCg00570 and AtCg00580 and AtCg00690 and AtCg00700
   KEGG R09503; MetaNetX MNXR112923

3167. photosystem II, EC 1.10.3.9
   2 H2O, water [chloroplast] + 4 H+, proton [chloroplast] + 4 Photon [chloroplast] + 2 Plastoquinone-9 [chloroplast] + 0.00847227 prot_G00024 [chloroplast] + 0.00585607 prot_G00137 [chloroplast] + 0.00852701 prot_G00232 [chloroplast] + 0.0043989 prot_G00284 [chloroplast] + 0.00411388 prot_G00503 [chloroplast] + 0.00354605 prot_G00579 [chloroplast] + 0.0105973 prot_G00800 [chloroplast] + 0.00334461 prot_G00816 [chloroplast] + 0.00721216 prot_G01079 [chloroplast] + 0.0170967 prot_G01673 [chloroplast] + 0.0033811 prot_G01684 [chloroplast] + 0.0266649 prot_G01698 [chloroplast] + 0.0118793 prot_G01726 [chloroplast] + 0.0144323 prot_P56761 [chloroplast] + 0.00342562 prot_P56779 [chloroplast] + 0.00150243 prot_P56781 [chloroplast] + 0.0025454 prot_P56782 [chloroplast] + 0.00239724 prot_P56790 [chloroplast] + 0.00163125 prot_P60129 [chloroplast] + 0.00139477 prot_P61839 [chloroplast] + 0.00161446 prot_P62095 [chloroplast] + 0.00152104 prot_P62100 [chloroplast] + 0.00138054 prot_P62109 [chloroplast] + 0.00172321 prot_P62113 [chloroplast] -> O2, oxygen [chloroplast] + 4 H+, proton [thylakoidLumen] + 2 Plastoquinol-9 [chloroplast]
   Genes: ATTanz_1_CG10040 and ATTanz_1_CG10540 and ATTanz_1_CG11250 and ATTanz_1_CG11570 and ATTanz_1_1G15490 and ATTanz_1_1G42390 and ATTanz_1_1G59910 and ATTanz_1_1G70640 and ATTanz_1_2G14190 and ATTanz_1_2G29960 and ATTanz_1_3G30260 and ATTanz_1_3G46540 and ATTanz_1_4G28350 and AtCg00070 and AtCg00080 and AtCg00220 and AtCg00270 and AtCg00300 and AtCg00550 and AtCg00560 and AtCg00570 and AtCg00580 and AtCg00690 and AtCg00700
   KEGG R09503; MetaNetX MNXR112923

3168. photosystem II, EC 1.10.3.9
   2 H2O, water [chloroplast] + 4 H+, proton [chloroplast] + 4 Photon [chloroplast] + 2 Plastoquinone-9 [chloroplast] + 0.00847227 prot_G00024 [chloroplast] + 0.00585607 prot_G00137 [chloroplast] + 0.00852701 prot_G00232 [chloroplast] + 0.0043989 prot_G00284 [chloroplast] + 0.00411388 prot_G00503 [chloroplast] + 0.00354605 prot_G00579 [chloroplast] + 0.00334461 prot_G00816 [chloroplast] + 0.00721216 prot_G01079 [chloroplast] + 0.0106338 prot_G01365 [chloroplast] + 0.0106965 prot_G01588 [chloroplast] + 0.0266649 prot_G01619 [chloroplast] + 0.0033811 prot_G01664 [chloroplast] + 0.0170967 prot_G01731 [chloroplast] + 0.0144323 prot_P56761 [chloroplast] + 0.00342562 prot_P56779 [chloroplast] + 0.00150243 prot_P56781 [chloroplast] + 0.0025454 prot_P56782 [chloroplast] + 0.00239724 prot_P56790 [chloroplast] + 0.00163125 prot_P60129 [chloroplast] + 0.00139477 prot_P61839 [chloroplast] + 0.00161446 prot_P62095 [chloroplast] + 0.00152104 prot_P62100 [chloroplast] + 0.00138054 prot_P62109 [chloroplast] + 0.00172321 prot_P62113 [chloroplast] -> O2, oxygen [chloroplast] + 4 H+, proton [thylakoidLumen] + 2 Plastoquinol-9 [chloroplast]
   Genes: ATTanz_1_CG10360 and ATTanz_1_CG10500 and ATTanz_1_CG11260 and ATTanz_1_CG11450 and ATTanz_1_1G15490 and ATTanz_1_1G42390 and ATTanz_1_1G59910 and ATTanz_1_1G70640 and ATTanz_1_2G14190 and ATTanz_1_2G29960 and ATTanz_1_3G30260 and ATTanz_1_4G28350 and ATTanz_1_5G66040 and AtCg00070 and AtCg00080 and AtCg00220 and AtCg00270 and AtCg00300 and AtCg00550 and AtCg00560 and AtCg00570 and AtCg00580 and AtCg00690 and AtCg00700
   KEGG R09503; MetaNetX MNXR112923

Subsystem: Lightreactions